2702.96 (emmamglass/Gardnerella_Pangenome), a genome-scale metabolic model of Gardnerella vaginalis: subsystems with one or two reactions
The model file names no subsystems; reactions are grouped by the subsystem or pathway that their identifiers have in BiGG, VMH, KEGG or MetaCyc, so a group may be only a fragment of its pathway.
Identifiers like bly:A2T55_03760 are KEGG genes, often of other species, which seem to stand in for this genome's matching genes.

base-degraded thiamine salvage
1. 4-amino-5-aminomethyl-2-methylpyrimidine aminohydrolase, EC 3.5.99.2
   NH3 + Toxopyrimidine => (4-amino-2-methylpyrimidin-5-yl)methanaminium + H2O + H+  (cytosol)
   Genes: bly:A2T55_03760 or ruk:A4V00_18115

Cyanoamino acid metabolism
1. (R)-Prunasin beta-D-glucohydrolase, EC 3.2.1.118
   H2O + (R)-Prunasin <=> Mandelonitrile + ALPHA-D-GLUCOSE  (cytosol)
   Genes: bgx:ESN35_00490 or bsca:BBSC_0825 or blf:BLIF_1964 or rgn:RGna_12095 or pdo:PSDT_0013 or bde:BDP_2254 or now:GBF35_11770 or bbrs:BS27_1898 or cej:GC089_06650 or bde:BDP_1676 or bde:BDP_1657 or sij:SCIP_1053 or noa:BKM31_32915
2. amygdalin beta-glucosidase, EC 3.2.1.117
   (R)-Prunasin + ALPHA-D-GLUCOSE <=> (R)-Amygdalin + H2O  (cytosol)
   Genes: bgx:ESN35_00490 or bsca:BBSC_0825 or blf:BLIF_1964 or rgn:RGna_12095 or pdo:PSDT_0013 or bde:BDP_2254 or now:GBF35_11770 or bbrs:BS27_1898 or cej:GC089_06650 or bde:BDP_1676 or bde:BDP_1657 or sij:SCIP_1053 or noa:BKM31_32915

Phenylpropanoid biosynthesis
1. Beta-D-Glucosyl-2-Coumarinate Glucohydrolase, EC 3.2.1.21
   beta-D-Glucosyl-2-coumarinate + H2O <=> beta-D-Glucose + 2-Coumarinate  (cytosol)
   Genes: bgx:ESN35_00490 or bsca:BBSC_0825 or blf:BLIF_1964 or rgn:RGna_12095 or pdo:PSDT_0013 or bde:BDP_2254 or now:GBF35_11770 or bbrs:BS27_1898 or cej:GC089_06650 or bde:BDP_1676 or bde:BDP_1657 or sij:SCIP_1053 or noa:BKM31_32915
2. S-Adenosyl-L-Methionine:Caffeoyl-Coa 3-O-Methyltransferase, EC 2.1.1.104
   5-Hydroxyferuloyl-CoA + S-Adenosyl-L-methionine <=> Sinapoyl-CoA + S-Adenosyl-homocysteine + H+  (cytosol)
   Genes: msd:MYSTI_06591

D-Alanine metabolism
1. ALAR, EC 5.1.1.1
   L-Alanine <=> D-Alanine  (cytosol)
   Genes: rrs:RoseRS_2559 or sij:SCIP_0890 or clw:CLAC_02295
2. ALAALAr, EC 6.3.2.4
   2 D-Alanine + ATP => Ala-Ala + ADP + Phosphate + H+  (cytosol)
   Genes: bast:BAST_1684 or btp:D805_0277

Benzoate degradation
1. 4-Carboxymuconolactone carboxy-lyase, EC 4.1.1.44
   4-Carboxymuconolactone + H+ => 3-oxoadipate-enol-lactone + CO2  (cytosol)
   Genes: cvt:B843_02680 or col:AM608_10115

Chloroalkane and chloroalkene degradation
1. cis-3-Chloro-2-propene-1-ol:NAD+ oxidoreductase, EC 1.1.1.1
   cis-3-Chloro-2-propene-1-ol + NAD <=> cis-3-Chloroallyl aldehyde + NADH + H+  (cytosol)
   Genes: mdx:BTO20_12475 or std:SPPN_10495 or gvg:HMPREF0421_20841 or sij:SCIP_0189
2. Reduced Ferredoxin:Acetylene Oxidoreductase (Atp-Hydrolysing), EC 1.18.6.1
   Ethyne + H2O + ATP + H+ + Reducedferredoxin <=> Ethylene + ADP + Phosphate + Oxidizedferredoxin  (cytosol)
   Genes: cbe:Cbei_1999

Naphthalene degradation
1. Alcohol:Nad+ Oxidoreductase, EC 1.1.1.1
   (2-Naphthyl)methanol + NAD <=> 2-Naphthaldehyde + NADH + H+  (cytosol)
   Genes: mdx:BTO20_12475 or std:SPPN_10495 or gvg:HMPREF0421_20841 or sij:SCIP_0189
2. 1-Hydroxymethylnaphthalene:Nad+ Oxidoreductase, EC 1.1.1.1
   1-Naphthalenemethanol + NAD <=> 1-Naphthaldehyde + NADH + H+  (cytosol)
   Genes: mdx:BTO20_12475 or std:SPPN_10495 or gvg:HMPREF0421_20841 or sij:SCIP_0189

Retinol metabolism
1. Retinol Dehydrogenase, EC 1.1.1.1, 1.1.1.105
   Retinol + NAD <=> Retinal + NADH + H+  (cytosol)
   Genes: mdx:BTO20_12475 or std:SPPN_10495 or gvg:HMPREF0421_20841

Carotenoid biosynthesis
1. rxn07377
   1'-Hydroxy-gamma-carotene => 1'-Hydroxy-gamma-carotene glucoside  (cytosol)
   Genes: nic:DSQ20_03205
2. rxn07375
   Hydroxychlorobactene => Hydroxychlorobactene glucoside  (cytosol)
   Genes: nic:DSQ20_03205

Fatty acid elongation
1. Acetyl-Coa C-Acyltransferase, Putative / 3-Ketoacyl-Coa Thiolase, Putative, EC 2.3.1.16, 2.3.1.9
   Butyryl-CoA + Acetyl-CoA <=> 3-Oxohexanoyl-CoA + CoA  (cytosol)
   Genes: sij:SCIP_0384

Steroid hormone biosynthesis
1. Estrone 3-sulfate sulfohydrolase, EC 3.1.6.1, 3.1.6.2
   Estrone 3-sulfate + H2O => Estrone + Sulfate + H+  (cytosol)
   Genes: vir:X953_15095

Synthesis and degradation of ketone bodies
1. Hydroxymethylglutaryl Coa Synthase, Mitochondrial, EC 2.3.3.10, 4.1.3.5
   H2O + Acetyl-CoA + Acetoacetyl-CoA => CoA + H+ + HMG-CoA  (cytosol)
   Genes: lca:LSEI_1785

Lipoic acid metabolism
1. ATP:lipoate adenylyltransferase, EC 2.7.7.63
   (R)-Lipoic acid + ATP => PPi + Lipoyl-AMP  (cytosol)
   Genes: sij:SCIP_1097 or kvl:KVU_1794
2. rxn07585, EC 2.7.7.63
   Lipoyl-AMP + Apoprotein <=> Protein N6-(lipoyl)lysine + AMP + 2 H+  (cytosol)
   Genes: sij:SCIP_1097 or kvl:KVU_1794

Zeatin biosynthesis
1. delta2-isopentenyl-diphosphate:tRNA isopentenyltransferase, EC 2.5.1.75
   DMAPP + tRNA <=> tRNA containing 6-isopentenyladenosine + PPi  (cytosol)
   Genes: bpsc:BBPC_1204

Taurine and hypotaurine metabolism
1. Acetyl-Coa:Phosphate Acetyltransferase, EC 2.3.1.8
   Phosphate + Acetyl-CoA <=> CoA + Acetylphosphate  (cytosol)
   Genes: sij:SCIP_0555
2. Acetate Kinase (Ec:2.7.2.1), EC 2.7.2.15
   Acetate + ATP <=> ADP + Acetylphosphate  (cytosol)
   Genes: pdo:PSDT_0919

Biotin metabolism
1. Biotin:CoA ligase (AMP-forming), EC 6.2.1.11, 6.3.4.10, 6.3.4.11
   BIOT + ATP => Biotinyl-5-AMP + PPi  (cytosol)
   Genes: nja:NSJP_2971
2. Biotinyl-5'-AMP:apo-[carboxylase] ligase (AMP-forming), EC 6.3.4.10, 6.3.4.11, 6.3.4.15
   Apo-[carboxylase] + Biotinyl-5-AMP <=> Holo-[carboxylase] + AMP + 2 H+  (cytosol)
   Genes: nja:NSJP_2971

N-Glycan biosynthesis
1. Dolichyl-phosphate beta-glucosyltransferase, EC 2.4.1.117
   Dolichyl phosphate + UDP-glucose + H+ <=> Dolichyl beta-D-glucosyl phosphate + UDP  (cytosol)
   Genes: ppd:Ppro_2693
2. GDPmannose:dolichyl-phosphate O-beta-D-mannosyltransferase, EC 2.4.1.83
   GDP-mannose + H+ + Dolichyl phosphate <=> Dolichyl phosphate D-mannose + GDP  (cytosol)
   Genes: dalk:DSCA_11400

C5-Branched dibasic acid metabolism
1. Itaconate--CoA ligase (ADP-forming), EC 6.2.1.5
   Itaconate + ATP + CoA <=> Itaconyl-CoA + ADP + Phosphate  (cytosol)
   Genes: bcho:BcFMB_07320 or bbp:BBPR_1009

Biosynthesis of type II polyketide products
1. R09354
   Plicamycin => 4'-keto-mithramycin + 2 H+  (cytosol)
   Genes: ag:CAK50787

molybdenum cofactor biosynthesis
1. ATP:molybdopterin adenylyltransferase, EC 2.7.7.75
   Molybdopterin + ATP <=> 5'-O-{[({[(5aR,8R,9aR)-2-amino-4-oxo-6-sulfanyl-7-sulfido-3,5,5a,8,9a,10-hexahydro-4H-pyrano[3,2-g]pteridin-8-yl]methoxy}phosphinato)oxy]phosphinato}adenosine + PPi  (cytosol)
   Genes: rpne:NCTC8284_03738
2. Adenylyl-Molybdopterin:Molybdate Molybdate Transferase (Amp-Forming), EC 2.10.1.1
   Molybdate + 5'-O-{[({[(5aR,8R,9aR)-2-amino-4-oxo-6-sulfanyl-7-sulfido-3,5,5a,8,9a,10-hexahydro-4H-pyrano[3,2-g]pteridin-8-yl]methoxy}phosphinato)oxy]phosphinato}adenosine + H+ <=> Mo-molybdopterin + H2O + AMP  (cytosol)
   Genes: aai:AARI_04680 or lxl:KDY119_02433 or iva:Isova_2221

pyruvate fermentation to acetate and lactate I
1. Pyruvate Dehydrogenase, EC 1.2.1.-, 1.2.1.M10, 1.2.4.1
   NAD + CoA + Pyruvate <=> NADH + CO2 + Acetyl-CoA  (cytosol)
   Genes: sij:SCIP_0493

superpathway of cytosolic glycolysis (plants), pyruvate dehydrogenase and TCA cycle
1. 2-Oxoglutarate dehydrogenase complex, EC 1.2.1.M9, 1.2.4.2, 1.8.1.4
   NAD + CoA + 2-Oxoglutarate <=> NADH + CO2 + Succinyl-CoA  (cytosol)
   Genes: sij:SCIP_0493

S-methyl-5'-thioadenosine degradation III
1. S-Methyl-5'-Thioadenosine Amidohydrolase, EC 3.5.4.31
   H2O + H+ + 5-Methylthioadenosine <=> 5'-Deoxy-5'-methylthioinosine + NH3  (cytosol)
   Genes: gph:GEMMAAP_04015

Ascorbate and aldarate metabolism
1. L-Galactose:Nad+ 1-Oxidoreductase, EC 1.1.1.122, 1.1.1.316
   L-Galactose + NAD <=> L-Galactono-1,4-lactone + NADH + H+  (cytosol)
   Genes: pir:VN12_21745

cyanate degradation
1. Carbonic acid hydro-lyase, EC 4.2.1.1
   H+ + H2CO3 <=> H2O + CO2  (cytosol)
   Genes: pdo:PSDT_1417

Styrene degradation
1. Acrylamidase, EC 3.5.1.4
   Acrylamide + H2O => Acrylate + NH3  (cytosol)
   Genes: lagg:B0E33_10030 or vei:Veis_0353

Sulfur metabolism
1. alkanesulfonate, reduced-FMN:oxygen oxidoreductase, EC 1.14.14.5
   Alkanesulfonate + FMNH2 + O2 <=> H2O + FMN + Sulfite + RCHO  (cytosol)
   Genes: pam:PANA_1376

Biosynthesis of ansamycins
1. 1-deoxy-1-imino-D-erythrose 4-phosphate synthase, EC 2.2.1.1
   Aminofructose 6-phosphate + ribose-5-phosphate <=> Iminoerythrose 4-phosphate + Sedoheptulose7-phosphate  (cytosol)
   Genes: sij:SCIP_0664

enterobacterial common antigen biosynthesis
1. Udp-N-Acetyl-D-Glucosamine:Undecaprenyl-Phosphate N-Acetyl-D-Glucosamine Phosphotransferase, EC 2.7.8.33
   UDP-N-acetylglucosamine + Undecaprenylphosphate <=> Undecaprenyl diphospho N-acetyl-glucosamine + UMP  (cytosol)
   Genes: badl:BADO_0464

Fluorobenzoate degradation
1. 5-fluoromuconolactone lactonohydrolase, EC 3.1.1.45
   5-Fluoromuconolactone + H2O <=> F- + 2 H+ + Maleylacetate  (cytosol)
   Genes: llu:AKJ09_01258
2. 4-fluoromuconolactone lactonohydrolase, EC 3.1.1.45
   4-Fluoromuconolactone + H2O <=> 2 H+ + F- + Maleylacetate  (cytosol)
   Genes: llu:AKJ09_01258

Toluene degradation
1. Dienelactone Hydrolase, EC 3.1.1.45
   2-Chloro-5-methyl-cis-dienelactone + H2O <=> 2-Chloro-5-methylmaleylacetate + H+  (cytosol)
   Genes: llu:AKJ09_01258
2. Dienelactone Hydrolase, EC 3.1.1.45
   3-Chloro-2-methylmaleylacetate + H+ => 3-Chloro-2-methyldienelactone + H2O  (cytosol)
   Genes: llu:AKJ09_01258

Lipopolysaccharide biosynthesis
1. Udp-2,3-Bis(3-Hydroxytetradecanoyl)Glucosamine:2,3-Bis-(3-Hydroxytetradecanoyl)-Alpha-D-Glucosaminyl-1-Phosphate 2,3-Bis(3-Hydroxytetradecanoyl)-Glucosaminyltransferase, EC 2.4.1.182
   UDP-2,3-bis(3-hydroxytetradecanoyl)glucosamine + Lipid X <=> Lipid A disaccharide + UDP  (cytosol)
   Genes: bacc:BRDCF_p905

lactose degradation II
1. 3-Ketolactose Hydrolase, EC 3.2.1.23
   3-Ketolactose + H2O <=> 3-Keto-beta-D-galactose + beta-D-Glucose  (cytosol)
   Genes: bdn:BBDE_1563 or bde:BDP_0222

Caprolactam degradation
1. epsilon-Caprolactone lactonohydrolase, EC 3.1.1.-, 3.1.1.17
   2-Oxepanone + H2O => 6-Hydroxyhexanoate + H+  (cytosol)
   Genes: pdo:PSDT_0042

Butirosin and neomycin biosynthesis
1. FMN reductase, EC 1.5.1.-, 1.5.1.29, 1.5.1.38
   NADPH + FMN + H+ <=> NADP + FMNH2  (cytosol)
   Genes: bpsc:BBPC_1740

L-histidine degradation VI
1. rxn11487
   H2O + O2 + 2 H+ + 4-Imidazolone-5-propanoate => 4-Oxoglutaramate + NH3 + Formate  (cytosol)

Lysine degradation
1. L-Lysine Carboxy-Lyase (Cadaverine-Forming), EC 4.1.1.18
   L-Lysine + H+ => Cadaverine + CO2  (cytosol)

superpathway of chorismate metabolism
1. rxn47399_c, EC 2.6.1.85
   L-Glutamate => L-Glutamine + Chorismate  (cytosol)

lovastatin biosynthesis
1. Acyl-Coa:Malonyl-Coa C-Acyltransferase (Decarboxylating, Oxoacyl- And Enoyl-Reducing, Thioester-Hydrolysing), EC 2.3.1.161
   11 NADPH + S-Adenosyl-L-methionine + Acetyl-CoA + 18 H+ + 8 Malonyl-CoA => Dihydromonacolin L + 6 H2O + 11 NADP + 9 CoA + 8 CO2 + S-Adenosyl-homocysteine  (cytosol)

oleate biosynthesis III (cyanobacteria)
1. glycerol-3-phosphate acyltransferase (C18:0)
   Glycerol-3-phosphate + Stearoyl-[acyl-carrier protein] <=> 1-octadecanoyl-sn-glycerol 3-phosphate + ACP  (cytosol)

pyridoxal 5'-phosphate biosynthesis II
1. Pyridoxal 5'-Phosphate Synthase (Glutamine Hydrolyzing), EC 4.3.3.6
   L-Glutamine + ribose-5-phosphate + Glyceraldehyde3-phosphate => 3 H2O + Phosphate + Pyridoxal phosphate + L-Glutamate + H+  (cytosol)

hydrogen sulfide biosynthesis II (mammalian)
1. rxn45238_c
   L-Cysteine <=> H2S + (2R)-2-azaniumyl-4-{[(2R)-2-azaniumyl-2-carboxylatoethyl]sulfanyl}butanoate  (cytosol)

adenine salvage
1. Adenine Deaminase, EC 3.5.4.2
   H2O + H+ + Adenine <=> NH3 + HYXN  (cytosol)

Tropane, piperidine and pyridine alkaloid biosynthesis
1. R09048
   4 Pyruvate + 3 Cadaverine <=> 17-Oxosparteine + 3 H2O + 4 L-Alanine + H+  (cytosol)
2. R09049
   17-Oxosparteine <=> Lupanine  (cytosol)

stearate biosynthesis III (fungi)
1. rxn40849_c
   CoA + Stearoyl-[acyl-carrier protein] <=> strcoa + ACP  (cytosol)

superpathway of coenzyme A biosynthesis III (mammals)
1. type III pantothenate kinase, EC 2.7.1.33
   ADP + H+ => ATP + PAN  (cytosol)

L-histidine degradation I
1. Histidase, EC 4.3.1.3
   L-Histidine => NH3 + Urocanate  (cytosol)

C4 photosynthetic carbon assimilation cycle, NAD-ME type
1. L-aspartate transport via diffusion (extracellular to periplasm)
   L-Aspartate [extracellular] <=> L-Aspartate [cytosol]

nitrogen fixation I (ferredoxin)
1. NITROGENASE-RXN, EC 1.18.6.1
   8 Reduced-ferredoxins + 16 H2O + 16 ATP + N2 <=> 8 Oxidized-ferredoxins + 16 ADP + 16 Phosphate + 2 NH3 + 6 H+ + H2  (cytosol)